One subsystem of Path2Models BMID000000141283, a genome-scale metabolic model of Mycobacterium tuberculosis CDC1551: 28 reactions and 40 genes.
The model assigns no subsystems; reactions are grouped by the KEGG pathway of their KEGG reaction, so a group may be only a fragment of its pathway. Arrows are two-way because the pipeline did not curate directions.

1. D-fructose-1,6-bisphosphate D-glyceraldehyde-3-phosphate-lyase (glycerone-phosphate-forming), EC 4.1.2.13
   D-fructofuranose 1,6-bisphosphate(4-) ⇌ D-glyceraldehyde 3-phosphate + glycerone phosphate  (intracellular)
   Genes: MT0379

2. ATP:D-fructose-6-phosphate 1-phosphotransferase, EC 2.7.1.11
   H(+) + D-fructofuranose 1,6-bisphosphate(4-) + ADP ⇌ ATP + beta-D-fructofuranose 6-phosphate(2-)  (intracellular)
   Genes: MT2088 or MT3090 or MT1131

3. D-Fructose-1,6-bisphosphate 1-phosphohydrolase, EC 3.1.3.11
   H2O + D-fructofuranose 1,6-bisphosphate(4-) ⇌ beta-D-fructofuranose 6-phosphate(2-) + phosphate  (intracellular)
   Genes: MT1131 or MT2088 or MT3090

4. (S)-malate:NAD+ oxidoreductase, EC 1.1.1.299, 1.1.1.37, 1.1.1.38
   H(+) + NADH(2-) + oxaloacetate ⇌ NAD(+) + (S)-malate  (intracellular)
   Genes: MT1278

5. 3-Phospho-D-glycerate:NAD+ 2-oxidoreductase, EC 1.1.1.95
   H(+) + NADH(2-) + 3-phospho-hydroxypyruvate ⇌ 3-phospho-D-glycerate + NAD(+)  (intracellular)
   Genes: MT0753 or MT3074

6. 2-Phospho-D-glycerate 2,3-phosphomutase, EC 5.4.2.1, 5.4.2.4
   3-phospho-D-glycerate ⇌ 2-phospho-D-glycerate  (intracellular)
   Genes: MT0508 or MT2287 or MT2492 or MT3310 or MT3945

7. 2-phospho-D-glycerate hydro-lyase (phosphoenolpyruvate-forming), EC 4.2.1.11
   H2O + phosphoenolpyruvate ⇌ 2-phospho-D-glycerate  (intracellular)
   Genes: MT1051

8. S-(hydroxymethyl)glutathione dehydrogenase, EC 1.-.-.-, 1.1.1.284
   H(+) + NADH(2-) + S-formylglutathionate(1-) ⇌ S-(hydroxymethyl)glutathione(1-) + NAD(+)  (intracellular)
   Genes: MT0786 or MT3171

9. methanol:NAD+ oxidoreductase, EC 1.1.1.244
   H(+) + NADH(2-) + formaldehyde ⇌ methanol + NAD(+)  (intracellular)
   Genes: MT1959

10. Methanol:oxygen oxidereductase, EC 1.1.3.13
   hydrogen peroxide + formaldehyde ⇌ methanol + dioxygen  (intracellular)
   Genes: MT1959

11. methanol:ferricytochrome-c oxidoreductase, EC 1.1.2.7
   2 H(+) + 2 ferrocytochrome c + formaldehyde ⇌ methanol + 2 ferricytochrome c  (intracellular)
   Genes: MT1959

12. 3-Phosphoserine:2-oxoglutarate aminotransferase, EC 2.6.1.52
   2-oxoglutarate + O-phospho-L-serine ⇌ 3-phospho-hydroxypyruvate + L-glutamate  (intracellular)
   Genes: MT0907

13. L-glutamate:coenzyme F420-0 ligase (GDP-forming), EC 6.3.2.31
   H(+) + F420-0(2-) + GTP + L-glutamate ⇌ H(+) + coenzyme F420-1(3-) + GDP(2-) + phosphate  (intracellular)
   Genes: MT3361

14. L-glutamate:coenzyme F420-1 ligase (GDP-forming), EC 6.3.2.34
   H(+) + coenzyme F420-1(3-) + GTP + L-glutamate ⇌ H(+) + GDP(2-) + coenzyme gamma-F420-2(4-) + phosphate  (intracellular)
   Genes: MT3361

15. O-phospho-L-serine phosphohydrolase, EC 3.1.3.2, 3.1.3.26, 3.1.3.3, 3.1.3.8
   H2O + O-phospho-L-serine ⇌ L-serine + phosphate  (intracellular)
   Genes: MT3127

16. 5,10-Methylenetetrahydrofolate:glycine hydroxymethyltransferase, EC 2.1.2.1
   (6R)-5,10-methylenetetrahydrofolate + H2O + glycine ⇌ L-serine + (6S)-5,6,7,8-tetrahydrofolate  (intracellular)
   Genes: MT0076 or MT1125 or MT2267

17. 5,10-methylenetetrahydromethanopterin:glycine hydroxymethyltransferase, EC 2.1.2.-, 2.1.2.1
   H2O + glycine + 5,10-methylenetetrahydromethanopterin(3-) ⇌ L-serine + 5,6,7,8-tetrahydromethanopterin(3-)  (intracellular)
   Genes: MT0076 or MT1125

18. carbon monoxide dehydrogenase/acetyl-CoA synthase (CODH/ACS), EC 1.2.7.4, 1.2.99.2, 2.1.1.245, 2.3.1.-, 2.3.1.169
   H(+) + acetyl-CoA(4-) + 5,6,7,8-tetrahydromethanopterin(3-) ⇌ CoA + 5-methyl-5,6,7,8-tetrahydromethanopterin + carbon monoxide(1+)  (intracellular)
   Genes: MT0388 or MT0389 or MT0390

19. carbon-monoxide,water:ferredoxin oxidoreductase, EC 1.2.7.4
   CO(2) + reduced ferredoxin ⇌ oxidized ferredoxin + H2O + carbon monoxide(1+)  (intracellular)
   Genes: MT0388 or MT0389 or MT0390

20. pyruvate:ferredoxin 2-oxidoreductase (CoA-acetylating), EC 1.2.7.-, 1.2.7.1
   H(+) + CO(2) + reduced ferredoxin + acetyl-CoA(4-) ⇌ CoA + oxidized ferredoxin + pyruvate  (intracellular)
   Genes: MT0478 or MT0817 or MT0865 or MT2301 or MT2570 or MT2571 or MT2572 or MT3402

21. ATP:pyruvate,water phosphotransferase, EC 2.7.9.2
   H2O + pyruvate + ATP ⇌ 2 H(+) + AMP + phosphoenolpyruvate + phosphate  (intracellular)
   Genes: MT1653

22. phosphate:oxaloacetate carboxy-lyase (adding phosphate;phosphoenolpyruvate-forming), EC 4.1.1.31
   H(+) + oxaloacetate + phosphate ⇌ CO(2) + H2O + phosphoenolpyruvate  (intracellular)
   Genes: MT0221

23. L-Serine:glyoxylate aminotransferase, EC 2.6.1.45
   L-serine + glyoxylate ⇌ glycine + 3-hydroxypyruvate  (intracellular)
   Genes: MT0076 or MT1125

24. acetyl-CoA:phosphate acetyltransferase, EC 2.3.1.8
   CoA + acetyl phosphate(2-) ⇌ acetyl-CoA(4-) + phosphate  (intracellular)
   Genes: MT0421

25. Acetate:CoA ligase (AMP-forming), EC 6.2.1.1
   diphosphate(3-) + AMP + acetyl-CoA(4-) ⇌ CoA + acetate + ATP  (intracellular)
   Genes: MT3768

26. ATP:acetate phosphotransferase, EC 2.7.2.1, 2.7.2.15
   acetyl phosphate(2-) + ADP ⇌ acetate + ATP  (intracellular)
   Genes: MT0422

27. (2S)-lactyl-2-diphospho-5'-guanosine:7,8-didemethyl-8-hydroxy-5-deazariboflavin lactylphosphotransferase, EC 2.7.8.28
   H(+) + GMP(3-) + F420-0(2-) ⇌ 7,8-didemethyl-8-hydroxy-5-deazariboflavin + L-lactyl-2-diphospho-5'-guanosine  (intracellular)
   Genes: MT3359

28. GTP:2-phospho-L-lactate guanylyltransferase, EC 2.7.7.68
   H(+) + (2S)-2-phospholactate + GTP ⇌ diphosphate(3-) + L-lactyl-2-diphospho-5'-guanosine  (intracellular)
   Genes: MT3061

Subsystem: Methane metabolism